Ubiquinone and other terpenoid-quinone biosynthesis in Streptococcus pyogenes STAB901
Subsystem of 1440772.3 (emmamglass/PATHGENN), a genome-scale metabolic model of Streptococcus pyogenes STAB901. It holds 8 reactions and 3 genes.
The model file names no subsystems; reactions are grouped by the subsystem or pathway that their identifiers have in BiGG, VMH, KEGG or MetaCyc, so a group may be only a fragment of its pathway.
The model names genes by KEGG entries, such as mdv:C5Q96_00430. These are probably homologs, not this organism's own genes.

1. Tyrosine Transaminase (rxn37937_c), EC 2.6.1.1, 2.6.1.5, 2.6.1.57
   L-Tyrosine + 2-Oxoglutarate <-> p-hydroxyphenylpyruvate + L-Glutamate  (cytosol)
   Genes: mdv:C5Q96_00430

2. 4-Hydroxyphenylpyruvate Dioxygenase (rxn32483_c), EC 1.13.11.27
   O2 + p-hydroxyphenylpyruvate -> CO2 + Homogentisate  (cytosol)

3. RXN-2562 (rxn23800_c), EC 2.1.1.95
   delta-Tocopherol + S-Adenosyl-L-methionine -> beta-Tocopherol + S-Adenosyl-homocysteine + H+  (cytosol)
   Genes: cyb:CYB_2403

4. R05614 (rxn32357_c), EC 2.1.1.64
   2-Octaprenyl-3-methyl-5-hydroxy-6-methoxy-1,4-benzoquinone + S-Adenosyl-L-methionine <-> Ubiquinone-8 + S-Adenosyl-homocysteine + 3 H+  (cytosol)
   Genes: blau:DQQ01_10870

5. S-Adenosyl-L-Methionine:3-(All-Trans-Octaprenyl)Benzene-1,2-Diol 2-O-Methyltransferase (rxn03395_c), EC 2.1.1.222
   2-Octaprenyl-6-hydroxyphenol + S-Adenosyl-L-methionine <-> 2-Octaprenyl-6-methoxyphenol + S-Adenosyl-homocysteine + H+  (cytosol)
   Genes: blau:DQQ01_10870

6. S-Adenosyl-L-Methionine:3-Polyprenylcatechol 1-O-Methyltransferase; (rxn33220_c), EC 2.1.1.-, 2.1.1.222
   3-Polyprenylcatechol + S-Adenosyl-L-methionine <-> 2-Polyprenyl-6-methoxyphenol + S-Adenosyl-homocysteine + H+  (cytosol)
   Genes: blau:DQQ01_10870

7. R08781 (rxn15785_c), EC 2.1.1.114, 2.1.1.64
   2-Polyprenyl-3-methyl-5-hydroxy-6-methoxy-1,4-benzoquinone + S-Adenosyl-L-methionine <-> S-Adenosyl-homocysteine + Q  (cytosol)
   Genes: blau:DQQ01_10870

8. S-adenosyl-L-methionine:gamma-tocopherol 5-O-methyltransferase (rxn27334_c), EC 2.1.1.95
   gamma-Tocopherol + S-Adenosyl-L-methionine -> Vitamin E + S-Adenosyl-homocysteine + H+  (cytosol)
   Genes: cyb:CYB_2403